S65_minglc_871_04-11-2021 (andreas-wagner-uzh/community-assembly-2022): Aminobenzoate degradation
Organism: an organism or community that the file does not name
8 reactions.
The model file names no subsystems; reactions are grouped by the subsystem or pathway that their identifiers have in BiGG, VMH, KEGG or MetaCyc, so a group may be only a fragment of its pathway.

1. Phenylphosphate synthase
   H2O + ATP + Phenol → Phosphate + AMP + Phenylphosphate  (cytosol)

2. rxn03882
   H2O + CO2 + Phenylphosphate → Phosphate + 4hbz  (cytosol)

3. Anthranilate,NADPH:oxygen oxidoreductase (1,2-hydroxylating,
   NADPH + O2 + H+ + anth → NADP + CO2 + NH3 + Catechol  (cytosol)

4. rxn04669
   2 H+ + Hydroxybenzoquinone → H2O + Chinone  (cytosol)

5. NADPH:p-benzoquinone oxidoreductase
   NADPH + H+ + Chinone → NADP + Quinol  (cytosol)

6. rxn07626
   H2O + Terephthalate ⇌ Benzoate + H2CO3  (cytosol)

7. rxn07479
   fmn + (S)-Mandelate → fmnh2 + Benzoylformate  (cytosol)

8. vanillin:NAD oxidoreductase
   NADH + H+ + Vanillate → H2O + NAD + Vanillin  (cytosol)